Pathway: Biosynthesis of secondary metabolites - Francisella opportunistica (part 1 of 2)
KEGG pathway foo01110
Organism: Francisella opportunistica (Prokaryotes > Bacteria > other Gammaproteobacteria > Francisella)
Derived from the reference map by orthology, which does not show that the pathway is active here.
Class: Pathway map

## Shikimate pathway, phosphoenolpyruvate + erythrose-4P => chorismate (module M00022, complete in this genome)
1. Phosphoenolpyruvate + D-Erythrose 4-phosphate <=> 2-Dehydro-3-deoxy-D-arabino-heptonate 7-phosphate. Phosphoenolpyruvate + D-Erythrose 4-phosphate + H2O <=> 2-Dehydro-3-deoxy-D-arabino-heptonate 7-phosphate + Orthophosphate (R01826, EC 2.5.1.54). Catalysed by 3-deoxy-7-phosphoheptulonate synthase: CGC45_04375.
2. 2-Dehydro-3-deoxy-D-arabino-heptonate 7-phosphate <=> 3-Dehydroquinate. 2-Dehydro-3-deoxy-D-arabino-heptonate 7-phosphate <=> 3-Dehydroquinate + Orthophosphate (R03083, EC 4.2.3.4). Catalysed by 3-dehydroquinate synthase: CGC45_05440.
3. 3-Dehydroquinate <=> 3-Dehydroshikimate. 3-Dehydroquinate <=> 3-Dehydroshikimate + H2O (R03084, EC 4.2.1.10). Catalysed by 3-dehydroquinate dehydratase II: aroQ (CGC45_06195).
4. 3-Dehydroshikimate <=> Shikimate. Shikimate + NADP+ <=> 3-Dehydroshikimate + NADPH + H+ (R02413, EC 1.1.1.25). Catalysed by shikimate dehydrogenase: CGC45_00230.
5. Shikimate <=> Shikimate 3-phosphate. ATP + Shikimate <=> ADP + Shikimate 3-phosphate (R02412, EC 2.7.1.71). Catalysed by shikimate kinase: CGC45_05445.
6. Shikimate 3-phosphate <=> 5-O-(1-Carboxyvinyl)-3-phosphoshikimate. Phosphoenolpyruvate + Shikimate 3-phosphate <=> Orthophosphate + 5-O-(1-Carboxyvinyl)-3-phosphoshikimate (R03460, EC 2.5.1.19). Catalysed by 3-phosphoshikimate 1-carboxyvinyltransferase: aroA (CGC45_05570).
7. 5-O-(1-Carboxyvinyl)-3-phosphoshikimate <=> Chorismate. 5-O-(1-Carboxyvinyl)-3-phosphoshikimate <=> Chorismate + Orthophosphate (R01714, EC 4.2.3.5). Catalysed by chorismate synthase: CGC45_07005.

## Tryptophan biosynthesis, chorismate => tryptophan (module M00023, complete in this genome)
1. Chorismate <=> Anthranilate. Chorismate + Ammonia <=> Anthranilate + Pyruvate + H2O (R00985, EC 4.1.3.27). Catalysed by anthranilate synthase component I: CGC45_08875; anthranilate synthase component II: CGC45_04300, CGC45_08870. Alternatively: Chorismate + L-Glutamine <=> Anthranilate + Pyruvate + L-Glutamate (R00986, EC 4.1.3.27). Catalysed by anthranilate synthase component I: CGC45_08875; anthranilate synthase component II: CGC45_04300, CGC45_08870.
2. Anthranilate <=> N-(5-Phospho-D-ribosyl)anthranilate. N-(5-Phospho-D-ribosyl)anthranilate + Diphosphate <=> Anthranilate + 5-Phospho-alpha-D-ribose 1-diphosphate (R01073, EC 2.4.2.18). Catalysed by anthranilate phosphoribosyltransferase: trpD (CGC45_08865).
3. N-(5-Phospho-D-ribosyl)anthranilate <=> 1-(2-Carboxyphenylamino)-1-deoxy-D-ribulose 5-phosphate (R03509, EC 5.3.1.24). Catalysed by indole-3-glycerol phosphate synthase / phosphoribosylanthranilate isomerase: CGC45_08655.
4. 1-(2-Carboxyphenylamino)-1-deoxy-D-ribulose 5-phosphate <=> Indoleglycerol phosphate. 1-(2-Carboxyphenylamino)-1-deoxy-D-ribulose 5-phosphate <=> Indoleglycerol phosphate + CO2 + H2O (R03508, EC 4.1.1.48). Catalysed by indole-3-glycerol phosphate synthase / phosphoribosylanthranilate isomerase: CGC45_08655.
5. Indoleglycerol phosphate <=> L-Tryptophan. L-Serine + Indoleglycerol phosphate <=> L-Tryptophan + D-Glyceraldehyde 3-phosphate + H2O (R02722, EC 4.2.1.20). Catalysed by tryptophan synthase alpha chain: CGC45_08545; tryptophan synthase beta chain: trpB (CGC45_08540).

## Threonine biosynthesis, aspartate => homoserine => threonine (module M00018, complete in this genome)
1. L-Aspartate <=> 4-Phospho-L-aspartate. ATP + L-Aspartate <=> ADP + 4-Phospho-L-aspartate (R00480, EC 2.7.2.4). Catalysed by bifunctional aspartokinase / homoserine dehydrogenase 1: CGC45_06380.
2. 4-Phospho-L-aspartate <=> L-Aspartate 4-semialdehyde. L-Aspartate 4-semialdehyde + Orthophosphate + NADP+ <=> 4-Phospho-L-aspartate + NADPH + H+ (R02291, EC 1.2.1.11). Catalysed by aspartate-semialdehyde dehydrogenase: asd (CGC45_06385).
3. L-Aspartate 4-semialdehyde <=> L-Homoserine. L-Homoserine + NAD+ <=> L-Aspartate 4-semialdehyde + NADH + H+ (R01773, EC 1.1.1.3). Catalysed by bifunctional aspartokinase / homoserine dehydrogenase 1: CGC45_06380. Alternatively: L-Homoserine + NADP+ <=> L-Aspartate 4-semialdehyde + NADPH + H+ (R01775, EC 1.1.1.3). Catalysed by bifunctional aspartokinase / homoserine dehydrogenase 1: CGC45_06380.
4. L-Homoserine <=> O-Phospho-L-homoserine. ATP + L-Homoserine <=> ADP + O-Phospho-L-homoserine (R01771, EC 2.7.1.39). Catalysed by homoserine kinase: CGC45_06375.
5. O-Phospho-L-homoserine <=> L-Threonine. O-Phospho-L-homoserine + H2O <=> L-Threonine + Orthophosphate (R01466, EC 4.2.3.1). Catalysed by threonine synthase: CGC45_06370.

## Leucine biosynthesis, 2-oxoisovalerate => 2-oxoisocaproate (module M00432, complete in this genome)
1. 3-Methyl-2-oxobutanoic acid + Acetyl-CoA <=> alpha-Isopropylmalate. alpha-Isopropylmalate + CoA <=> Acetyl-CoA + 3-Methyl-2-oxobutanoic acid + H2O (R01213, EC 2.3.3.13). Catalysed by 2-isopropylmalate synthase: CGC45_00135.
2. alpha-Isopropylmalate <=> (2R,3S)-3-Isopropylmalate. alpha-Isopropylmalate <=> 2-Isopropylmaleate + H2O (R03968, EC 4.2.1.33). Catalysed by 3-isopropylmalate/(R)-2-methylmalate dehydratase large subunit: leuC (CGC45_00130); 3-isopropylmalate/(R)-2-methylmalate dehydratase small subunit: leuD (CGC45_00125). Then: (2R,3S)-3-Isopropylmalate <=> 2-Isopropylmaleate + H2O (R04001, EC 4.2.1.33). Catalysed by 3-isopropylmalate/(R)-2-methylmalate dehydratase large subunit: leuC; 3-isopropylmalate/(R)-2-methylmalate dehydratase small subunit: leuD.
3. (2R,3S)-3-Isopropylmalate => 4-Methyl-2-oxopentanoate. (2R,3S)-3-Isopropylmalate + NAD+ <=> (2S)-2-Isopropyl-3-oxosuccinate + NADH + H+ (R04426, EC 1.1.1.85). Catalysed by 3-isopropylmalate dehydrogenase: leuB (CGC45_00120). Then: 4-Methyl-2-oxopentanoate + CO2 <=> (2S)-2-Isopropyl-3-oxosuccinate (R01652). Non-enzymatic.

## Heme biosynthesis, plants and bacteria, glutamate => heme (module M00121, partly present)
1. L-Glutamate <=> L-Glutamyl-tRNA(Glu). tRNA(Glu) + L-Glutamate + ATP <=> L-Glutamyl-tRNA(Glu) + Diphosphate + AMP (R05578, EC 6.1.1.17). Catalysed by glutamyl-tRNA synthetase: CGC45_01010.
2. L-Glutamyl-tRNA(Glu) <=> (S)-4-Amino-5-oxopentanoate. L-Glutamyl-tRNA(Glu) + NADPH + H+ <=> (S)-4-Amino-5-oxopentanoate + tRNA(Glu) + NADP+ (R04109, EC 1.2.1.70). Catalysed by glutamyl-tRNA reductase: CGC45_07670.
3. (S)-4-Amino-5-oxopentanoate <=> 5-Aminolevulinate. 5-Aminolevulinate <=> (S)-4-Amino-5-oxopentanoate (R02272, EC 5.4.3.8). Catalysed by glutamate-1-semialdehyde 2,1-aminomutase: hemL (CGC45_04210).
4. 5-Aminolevulinate <=> Porphobilinogen. 2 5-Aminolevulinate <=> Porphobilinogen + 2 H2O (R00036, EC 4.2.1.24). Catalysed by porphobilinogen synthase: CGC45_06235.
5. Porphobilinogen <=> Hydroxymethylbilane. 4 Porphobilinogen + H2O <=> Hydroxymethylbilane + 4 Ammonia (R00084, EC 2.5.1.61). Catalysed by hydroxymethylbilane synthase: CGC45_00500.
6. Hydroxymethylbilane <=> Uroporphyrinogen III. Hydroxymethylbilane <=> Uroporphyrinogen III + H2O (R03165, EC 4.2.1.75). Catalysed by uroporphyrinogen-III synthase: CGC45_02085.
7. Uroporphyrinogen III <=> Coproporphyrinogen III. Uroporphyrinogen III <=> Coproporphyrinogen III + 4 CO2 (R03197, EC 4.1.1.37). Catalysed by uroporphyrinogen decarboxylase: CGC45_08250.
8. Coproporphyrinogen III <=> Protoporphyrinogen IX. Coproporphyrinogen III + Oxygen <=> Protoporphyrinogen IX + 2 CO2 + 2 H2O (R03220, EC 1.3.3.3). Catalysed by coproporphyrinogen III oxidase: CGC45_03840.
9. Protoporphyrinogen IX => Protoporphyrin. Reaction R03222 or R09489 or R12605. No gene is listed for this step.
10. Protoporphyrin <=> Heme. Protoporphyrin + Fe2+ <=> Heme + 2 H+ (R00310, EC 4.98.1.1). Catalysed by protoporphyrin/coproporphyrin ferrochelatase: CGC45_05355.

## Riboflavin biosynthesis, plants and bacteria, GTP => riboflavin/FMN/FAD (module M00125, partly present)
1. GTP <=> 2,5-Diamino-6-(5-phospho-D-ribosylamino)pyrimidin-4(3H)-one. GTP + 4 H2O <=> Formate + 2,5-Diamino-6-(5-phospho-D-ribosylamino)pyrimidin-4(3H)-one + 2 Orthophosphate (R00425, EC 3.5.4.25). Catalysed by 3,4-dihydroxy 2-butanone 4-phosphate synthase / GTP cyclohydrolase II: ribB (CGC45_00400).
2. 2,5-Diamino-6-(5-phospho-D-ribosylamino)pyrimidin-4(3H)-one <=> 5-Amino-6-(5'-phosphoribosylamino)uracil. 2,5-Diamino-6-(5-phospho-D-ribosylamino)pyrimidin-4(3H)-one + H2O <=> 5-Amino-6-(5'-phosphoribosylamino)uracil + Ammonia (R03459, EC 3.5.4.26). Catalysed by diaminohydroxyphosphoribosylaminopyrimidine deaminase / 5-amino-6-(5-phosphoribosylamino)uracil reductase: ribD (CGC45_00410).
3. 5-Amino-6-(5'-phosphoribosylamino)uracil <=> 5-Amino-6-(5'-phospho-D-ribitylamino)uracil. 5-Amino-6-(5'-phospho-D-ribitylamino)uracil + NADP+ <=> 5-Amino-6-(5'-phosphoribosylamino)uracil + NADPH + H+ (R03458, EC 1.1.1.193). Catalysed by diaminohydroxyphosphoribosylaminopyrimidine deaminase / 5-amino-6-(5-phosphoribosylamino)uracil reductase: ribD.
4. 5-Amino-6-(5'-phospho-D-ribitylamino)uracil <=> 5-Amino-6-(1-D-ribitylamino)uracil. Reaction R07280. No gene is listed for this step.
5. New starting compound: D-Ribulose 5-phosphate <=> L-3,4-Dihydroxybutan-2-one 4-phosphate. D-Ribulose 5-phosphate <=> L-3,4-Dihydroxybutan-2-one 4-phosphate + Formate (R07281, EC 4.1.99.12). Catalysed by 3,4-dihydroxy 2-butanone 4-phosphate synthase / GTP cyclohydrolase II: ribB.
6. 5-Amino-6-(1-D-ribitylamino)uracil + L-3,4-Dihydroxybutan-2-one 4-phosphate <=> 6,7-Dimethyl-8-(D-ribityl)lumazine. 5-Amino-6-(1-D-ribitylamino)uracil + L-3,4-Dihydroxybutan-2-one 4-phosphate <=> 6,7-Dimethyl-8-(D-ribityl)lumazine + 2 H2O + Orthophosphate (R04457, EC 2.5.1.78). Catalysed by 6,7-dimethyl-8-ribityllumazine synthase: CGC45_00395.
7. 6,7-Dimethyl-8-(D-ribityl)lumazine <=> Riboflavin. 2 6,7-Dimethyl-8-(D-ribityl)lumazine <=> Riboflavin + 5-Amino-6-(1-D-ribitylamino)uracil (R00066, EC 2.5.1.9). Catalysed by riboflavin synthase: CGC45_00405.
8. Riboflavin <=> FMN. ATP + Riboflavin <=> ADP + FMN (R00549, EC 2.7.1.26). Catalysed by riboflavin kinase / FMN adenylyltransferase: ribF (CGC45_06810).
9. FMN <=> FAD. ATP + FMN <=> Diphosphate + FAD (R00161, EC 2.7.7.2). Catalysed by riboflavin kinase / FMN adenylyltransferase: ribF.

## Ubiquinone biosynthesis, prokaryotes, chorismate (+ polyprenyl-PP) => ubiquinol (module M00117, partly present)
1. Chorismate <=> 4-Hydroxybenzoate. 4-Hydroxybenzoate + Pyruvate <=> Chorismate (R01302, EC 4.1.3.40). Catalysed by chorismate lyase: CGC45_07120.
2. 4-Hydroxybenzoate + all-trans-Polyprenyl diphosphate <=> 4-Hydroxy-3-polyprenylbenzoate. all-trans-Polyprenyl diphosphate + 4-Hydroxybenzoate <=> 4-Hydroxy-3-polyprenylbenzoate + Diphosphate (R05000, EC 2.5.1.39). Catalysed by 4-hydroxybenzoate polyprenyltransferase: CGC45_07125.
3. 4-Hydroxy-3-polyprenylbenzoate <=> 2-Polyprenylphenol. Reaction R04985. No gene is listed for this step.
4. 2-Polyprenylphenol <=> 2-Polyprenyl-6-hydroxyphenol. 2-Polyprenylphenol + NADPH + H+ + Oxygen <=> 2-Polyprenyl-6-hydroxyphenol + NADP+ + H2O (R08768, EC 1.14.13.240). Catalysed by 2-polyprenylphenol 6-hydroxylase: CGC45_02940.
5. 2-Polyprenyl-6-hydroxyphenol <=> 2-Polyprenyl-6-methoxyphenol. 2-Polyprenyl-6-hydroxyphenol + S-Adenosyl-L-methionine <=> 2-Polyprenyl-6-methoxyphenol + S-Adenosyl-L-homocysteine (R08769, EC 2.1.1.222). Catalysed by 2-polyprenyl-6-hydroxyphenyl methylase / 3-demethylubiquinone-9 3-methyltransferase: CGC45_07340.
6. 2-Polyprenyl-6-methoxyphenol <=> 2-Methoxy-6-all-trans-polyprenyl-1,4-benzoquinol. 2-Polyprenyl-6-methoxyphenol + Oxygen <=> 2-Methoxy-6-all-trans-polyprenyl-1,4-benzoquinol + H2O (R12658, EC 1.14.13.-). Catalysed by 2-octaprenyl-6-methoxyphenol hydroxylase: CGC45_02935.
7. 2-Methoxy-6-all-trans-polyprenyl-1,4-benzoquinol <=> 5-Methoxy-2-methyl-3-(all-trans-polyprenyl)benzene-1,4-diol. S-Adenosyl-L-methionine + 2-Methoxy-6-all-trans-polyprenyl-1,4-benzoquinol <=> S-Adenosyl-L-homocysteine + 5-Methoxy-2-methyl-3-(all-trans-polyprenyl)benzene-1,4-diol (R09737, EC 2.1.1.201). Catalysed by demethylmenaquinone methyltransferase / 2-methoxy-6-polyprenyl-1,4-benzoquinol methylase: CGC45_06745.
8. 5-Methoxy-2-methyl-3-(all-trans-polyprenyl)benzene-1,4-diol <=> 3-Demethylubiquinol. 5-Methoxy-2-methyl-3-(all-trans-polyprenyl)benzene-1,4-diol + Reduced acceptor + Oxygen <=> 3-Demethylubiquinol + Acceptor + H2O (R12067, EC 1.14.99.60). Catalysed by 3-demethoxyubiquinol 3-hydroxylase: CGC45_03725.
9. 3-Demethylubiquinol <=> Ubiquinol. S-Adenosyl-L-methionine + 3-Demethylubiquinol <=> S-Adenosyl-L-homocysteine + Ubiquinol (R12657, EC 2.1.1.64). Catalysed by 2-polyprenyl-6-hydroxyphenyl methylase / 3-demethylubiquinone-9 3-methyltransferase: CGC45_07340.

## C5 isoprenoid biosynthesis, non-mevalonate pathway (module M00096, partly present)
1. D-Glyceraldehyde 3-phosphate + Pyruvate <=> 1-Deoxy-D-xylulose 5-phosphate. Pyruvate + D-Glyceraldehyde 3-phosphate <=> 1-Deoxy-D-xylulose 5-phosphate + CO2 (R05636, EC 2.2.1.7). Catalysed by 1-deoxy-D-xylulose-5-phosphate synthase: CGC45_04030.
2. 1-Deoxy-D-xylulose 5-phosphate <=> 2-C-Methyl-D-erythritol 4-phosphate. 2-C-Methyl-D-erythritol 4-phosphate + NADP+ <=> 1-Deoxy-D-xylulose 5-phosphate + NADPH + H+ (R05688, EC 1.1.1.267). Catalysed by 1-deoxy-D-xylulose-5-phosphate reductoisomerase: CGC45_01515.
3. 2-C-Methyl-D-erythritol 4-phosphate <=> 4-(Cytidine 5'-diphospho)-2-C-methyl-D-erythritol. 2-C-Methyl-D-erythritol 4-phosphate + CTP <=> 4-(Cytidine 5'-diphospho)-2-C-methyl-D-erythritol + Diphosphate (R05633, EC 2.7.7.60). Catalysed by 2-C-methyl-D-erythritol 4-phosphate cytidylyltransferase: CGC45_02710.
4. 4-(Cytidine 5'-diphospho)-2-C-methyl-D-erythritol <=> 2-Phospho-4-(cytidine 5'-diphospho)-2-C-methyl-D-erythritol. 4-(Cytidine 5'-diphospho)-2-C-methyl-D-erythritol + ATP <=> 2-Phospho-4-(cytidine 5'-diphospho)-2-C-methyl-D-erythritol + ADP (R05634, EC 2.7.1.148). Catalysed by 4-diphosphocytidyl-2-C-methyl-D-erythritol kinase: CGC45_00545.
5. 2-Phospho-4-(cytidine 5'-diphospho)-2-C-methyl-D-erythritol <=> 2-C-Methyl-D-erythritol 2,4-cyclodiphosphate. 2-Phospho-4-(cytidine 5'-diphospho)-2-C-methyl-D-erythritol <=> 2-C-Methyl-D-erythritol 2,4-cyclodiphosphate + CMP (R05637, EC 4.6.1.12). Catalysed by 2-C-methyl-D-erythritol 2,4-cyclodiphosphate synthase: CGC45_05655.
6. 2-C-Methyl-D-erythritol 2,4-cyclodiphosphate <=> 1-Hydroxy-2-methyl-2-butenyl 4-diphosphate. 2-C-Methyl-D-erythritol 2,4-cyclodiphosphate + 2 Reduced ferredoxin <=> 1-Hydroxy-2-methyl-2-butenyl 4-diphosphate + H2O + 2 Oxidized ferredoxin (R08689, EC 1.17.7.1). Catalysed by (E)-4-hydroxy-3-methylbut-2-enyl-diphosphate synthase: CGC45_03495. Alternatively: 1-Hydroxy-2-methyl-2-butenyl 4-diphosphate + H2O + Oxidized flavodoxin <=> 2-C-Methyl-D-erythritol 2,4-cyclodiphosphate + Reduced flavodoxin (R10859, EC 1.17.7.3). Catalysed by (E)-4-hydroxy-3-methylbut-2-enyl-diphosphate synthase: CGC45_03495.
7. 1-Hydroxy-2-methyl-2-butenyl 4-diphosphate <=> Isopentenyl diphosphate. 1-Hydroxy-2-methyl-2-butenyl 4-diphosphate + 2 Reduced ferredoxin + 2 H+ <=> Isopentenyl diphosphate + 2 Oxidized ferredoxin + H2O (R05884, EC 1.17.7.4). Catalysed by 4-hydroxy-3-methylbut-2-en-1-yl diphosphate reductase: CGC45_07205.
8. Isopentenyl diphosphate <=> Dimethylallyl diphosphate. Reaction R01123. No gene is listed for this step.

## Pantothenate biosynthesis, valine/L-aspartate => pantothenate (module M00119, partly present)
1. L-Valine <=> 3-Methyl-2-oxobutanoic acid. L-Valine + 2-Oxoglutarate <=> 3-Methyl-2-oxobutanoic acid + L-Glutamate (R01214, EC 2.6.1.42). Catalysed by branched-chain amino acid aminotransferase: CGC45_00140.
2. 3-Methyl-2-oxobutanoic acid <=> 2-Dehydropantoate. 5,10-Methylenetetrahydrofolate + 3-Methyl-2-oxobutanoic acid + H2O <=> Tetrahydrofolate + 2-Dehydropantoate (R01226, EC 2.1.2.11). Catalysed by 3-methyl-2-oxobutanoate hydroxymethyltransferase: panB (CGC45_02205).
3. 2-Dehydropantoate <=> (R)-Pantoate. (R)-Pantoate + NADP+ <=> 2-Dehydropantoate + NADPH + H+ (R02472, EC 1.1.1.169). Catalysed by 2-dehydropantoate 2-reductase: CGC45_02210.
4. New starting compound: L-Aspartate <=> beta-Alanine. L-Aspartate <=> beta-Alanine + CO2 (R00489, EC 4.1.1.11). Catalysed by aspartate 1-decarboxylase: CGC45_02195.
5. (R)-Pantoate + beta-Alanine <=> Pantothenate. ATP + (R)-Pantoate + beta-Alanine <=> AMP + Diphosphate + Pantothenate (R02473, EC 6.3.2.1). Catalysed by pantoate--beta-alanine ligase: panC (CGC45_02200).

## Glyoxylate cycle (module M00012, partly present)
1. Acetyl-CoA + Oxaloacetate <=> Citrate. Citrate + CoA <=> Acetyl-CoA + H2O + Oxaloacetate (R00351, EC 2.3.3.1). Catalysed by citrate synthase: CGC45_08120.
2. Citrate <=> cis-Aconitate. Citrate <=> cis-Aconitate + H2O (R01325, EC 4.2.1.3). Catalysed by aconitate hydratase: acnA (CGC45_08020).
3. cis-Aconitate <=> Isocitrate. Isocitrate <=> cis-Aconitate + H2O (R01900, EC 4.2.1.3). Catalysed by aconitate hydratase: acnA.
4. Isocitrate <=> Glyoxylate. Reaction R00479. No gene is listed for this step.
5. Acetyl-CoA + Glyoxylate => (S)-Malate. Reaction R00472 or R00473 then R10612. No gene is listed for this step.
6. (S)-Malate <=> Oxaloacetate. (S)-Malate + NAD+ <=> Oxaloacetate + NADH + H+ (R00342, EC 1.1.1.37). Catalysed by malate dehydrogenase: mdh (CGC45_03715).

## Phenylalanine biosynthesis, chorismate => phenylpyruvate => phenylalanine (module M00024, partly present)
1. Chorismate <=> Prephenate (R01715, EC 5.4.99.5). Catalysed by chorismate mutase: CGC45_00085; chorismate mutase: aroH (CGC45_07200); chorismate mutase / prephenate dehydrogenase: CGC45_00100.
2. Prephenate <=> Phenylpyruvate. Prephenate <=> Phenylpyruvate + H2O + CO2 (R01373, EC 4.2.1.51, 4.2.1.91). Catalysed by cyclohexadienyl dehydratase: CGC45_00815; prephenate dehydratase: CGC45_05730.
3. Phenylpyruvate <=> L-Phenylalanine. L-Phenylalanine + 2-Oxoglutarate <=> Phenylpyruvate + L-Glutamate (R00694, EC 2.6.1.1). Catalysed by aspartate aminotransferase: CGC45_05495, CGC45_06965.

## Trehalose biosynthesis, D-glucose-1P => trehalose (module M00565, partly present)
1. D-Glucose 1-phosphate <=> ADP-glucose. ATP + D-Glucose 1-phosphate <=> Diphosphate + ADP-glucose (R00948, EC 2.7.7.27). Catalysed by glucose-1-phosphate adenylyltransferase: glgC (CGC45_06430).
2. ADP-glucose <=> Amylose. ADP-glucose + Amylose <=> ADP + Amylose (R02421, EC 2.4.1.21). Catalysed by starch synthase: CGC45_03525, CGC45_06425.
3. Amylose <=> Starch (R02110, EC 2.4.1.18). Catalysed by 1,4-alpha-glucan branching enzyme: CGC45_06440.
4. Starch <=> Maltodextrin. Reaction R11261. No gene is listed for this step.
5. Maltodextrin <=> 1-alpha-D-[(1->4)-alpha-D-Glucosyl](n-1)-alpha-D-glucopyranoside. Reaction R01824. No gene is listed for this step.
6. 1-alpha-D-[(1->4)-alpha-D-Glucosyl](n-1)-alpha-D-glucopyranoside <=> alpha,alpha-Trehalose. Reaction R11256. No gene is listed for this step.

## Ornithine-ammonia cycle (module M00978, partly present)
1. Ammonia <=> L-Glutamine. ATP + L-Glutamate + Ammonia <=> ADP + Orthophosphate + L-Glutamine (R00253, EC 6.3.1.2). Catalysed by glutamine synthetase: CGC45_00725.
2. L-Glutamine <=> Carbamoyl phosphate. 2 ATP + L-Glutamine + HCO3- + H2O <=> 2 ADP + Orthophosphate + L-Glutamate + Carbamoyl phosphate (R00575, EC 6.3.5.5). Catalysed by carbamoyl-phosphate synthase large subunit: CGC45_00055; carbamoyl-phosphate synthase small subunit: CGC45_00060.
3. Carbamoyl phosphate <=> L-Citrulline. Reaction R01398. No gene is listed for this step.
4. L-Citrulline <=> N-(L-Arginino)succinate. Reaction R01954. No gene is listed for this step.
5. N-(L-Arginino)succinate <=> L-Arginine. Reaction R01086. No gene is listed for this step.
6. L-Arginine <=> CO2 + Ammonia. L-Arginine + 2 H2O <=> L-Ornithine + CO2 + 2 Ammonia (R13308, EC 3.5.3.27). Catalysed by arginine dihydrolase: CGC45_04430.

## C10-C20 isoprenoid biosynthesis, bacteria (module M00364, partly present)
1. Dimethylallyl diphosphate + Isopentenyl diphosphate <=> Geranyl diphosphate. Dimethylallyl diphosphate + Isopentenyl diphosphate <=> Diphosphate + Geranyl diphosphate (R01658, EC 2.5.1.1). Catalysed by farnesyl diphosphate synthase: CGC45_01580.
2. Geranyl diphosphate + Isopentenyl diphosphate <=> trans,trans-Farnesyl diphosphate. Geranyl diphosphate + Isopentenyl diphosphate <=> Diphosphate + trans,trans-Farnesyl diphosphate (R02003, EC 2.5.1.10). Catalysed by farnesyl diphosphate synthase: CGC45_01580.
3. trans,trans-Farnesyl diphosphate + Isopentenyl diphosphate <=> Geranylgeranyl diphosphate. Reaction R02061. No gene is listed for this step.

## dTDP-L-Rha biosynthesis, Glc-1P => dTDP-L-Rha (module M00793, partly present)
1. D-Glucose 1-phosphate <=> dTDP-glucose. dTTP + D-Glucose 1-phosphate <=> Diphosphate + dTDP-glucose (R02328, EC 2.7.7.24). Catalysed by glucose-1-phosphate thymidylyltransferase: rfbA (CGC45_01840).
2. dTDP-glucose <=> dTDP-4-oxo-6-deoxy-D-glucose. dTDP-glucose <=> dTDP-4-oxo-6-deoxy-D-glucose + H2O (R06513, EC 4.2.1.46). Catalysed by dTDP-glucose 4,6-dehydratase: rfbB (CGC45_01855).
3. dTDP-4-oxo-6-deoxy-D-glucose <=> dTDP-4-dehydro-beta-L-rhamnose. Reaction R06514. No gene is listed for this step.
4. dTDP-4-dehydro-beta-L-rhamnose <=> dTDP-L-rhamnose. Reaction R02777. No gene is listed for this step.

## Further reactions
  3-Oxo-OPC8-CoA <=> OPC6-CoA. OPC6-CoA + Acetyl-CoA <=> CoA + 3-Oxo-OPC8-CoA (R07891, EC 2.3.1.16). Catalysed by acetyl-CoA acyltransferase: CGC45_01695.
  3-Oxo-OPC6-CoA <=> OPC4-CoA. OPC4-CoA + Acetyl-CoA <=> CoA + 3-Oxo-OPC6-CoA (R07895, EC 2.3.1.16). Catalysed by acetyl-CoA acyltransferase: CGC45_01695.
  3-Oxo-OPC4-CoA <=> (+)-7-Isojasmonic acid CoA. (+)-7-Isojasmonic acid CoA + Acetyl-CoA <=> CoA + 3-Oxo-OPC4-CoA (R07899, EC 2.3.1.16). Catalysed by acetyl-CoA acyltransferase: CGC45_01695.
  Acetyl-CoA <=> Acetoacetyl-CoA. 2 Acetyl-CoA <=> CoA + Acetoacetyl-CoA (R00238, EC 2.3.1.16). Catalysed by acetyl-CoA acyltransferase: CGC45_01695.
  (S)-3-Methyl-2-oxopentanoic acid <=> L-Isoleucine. L-Isoleucine + 2-Oxoglutarate <=> (S)-3-Methyl-2-oxopentanoic acid + L-Glutamate (R02199, EC 2.6.1.42). Catalysed by branched-chain amino acid aminotransferase: CGC45_00140.
  Glycine <=> L-Serine. 5,10-Methylenetetrahydrofolate + Glycine + H2O <=> Tetrahydrofolate + L-Serine (R00945, EC 2.1.2.1). Catalysed by glycine hydroxymethyltransferase: glyA (CGC45_02820).
  Glycine <=> Ammonia. Glycine + Tetrahydrofolate + NAD+ <=> 5,10-Methylenetetrahydrofolate + Ammonia + CO2 + NADH + H+ (R01221, EC 1.4.1.27). Catalysed by glycine cleavage system P protein (glycine dehydrogenase) subunit 1: CGC45_06475; glycine cleavage system P protein (glycine dehydrogenase) subunit 2: CGC45_06470; dihydrolipoyl dehydrogenase: lpdA (CGC45_01455); glycine cleavage system T protein (aminomethyltransferase): gcvT (CGC45_06485); glycine cleavage system H protein: gcvH (CGC45_03225), gcvH (CGC45_06480).
  Demethylmenaquinol <=> Menaquinol. Demethylmenaquinol + S-Adenosyl-L-methionine <=> Menaquinol + S-Adenosyl-L-homocysteine (R09736, EC 2.1.1.163). Catalysed by demethylmenaquinone methyltransferase / 2-methoxy-6-polyprenyl-1,4-benzoquinol methylase: CGC45_06745.
  D-Fructose 6-phosphate <=> D-Mannose 6-phosphate. D-Mannose 6-phosphate <=> D-Fructose 6-phosphate (R00772, EC 5.3.1.8). Catalysed by mannose-6-phosphate isomerase: CGC45_06975.
  D-Mannose 6-phosphate <=> D-Mannose 1-phosphate (R01818, EC 5.4.2.8). Catalysed by phosphomannomutase: CGC45_01905.
  D-Mannose 1-phosphate <=> GDP-mannose. GTP + D-Mannose 1-phosphate <=> Diphosphate + GDP-mannose (R00885, EC 2.7.7.13). Catalysed by mannose-1-phosphate guanylyltransferase: CGC45_01900.
  Anthraniloyl-CoA <=> 2-Methylquinolin-4-ol. Anthraniloyl-CoA + 2 Malonyl-CoA <=> 2-Methylquinolin-4-ol + 3 CO2 + 3 CoA (R12049, EC 2.3.1.-). Catalysed by acyl carrier protein: CGC45_02265.
  Indoleglycerol phosphate <=> Indole. Indoleglycerol phosphate <=> Indole + D-Glyceraldehyde 3-phosphate (R02340, EC 4.2.1.20). Catalysed by tryptophan synthase alpha chain: CGC45_08545; tryptophan synthase beta chain: trpB.
  L-Methionine <=> S-Adenosyl-L-methionine. Orthophosphate + Diphosphate + S-Adenosyl-L-methionine <=> ATP + L-Methionine + H2O (R00177, EC 2.5.1.6). Catalysed by S-adenosylmethionine synthetase: CGC45_07745.
  meso-2,6-Diaminoheptanedioate <=> L-Lysine. meso-2,6-Diaminoheptanedioate <=> L-Lysine + CO2 (R00451, EC 4.1.1.20). Catalysed by diaminopimelate decarboxylase: lysA (CGC45_07585).
  Fe-coproporphyrin III <=> Heme. Fe-coproporphyrin III + 2 S-Adenosyl-L-methionine <=> Heme + 2 CO2 + 2 5'-Deoxyadenosine + 2 L-Methionine (R12002, EC 1.3.98.6). Catalysed by AdoMet-dependent heme synthase: CGC45_04670.
  L-Arogenate <=> L-Phenylalanine. L-Arogenate <=> L-Phenylalanine + H2O + CO2 (R00691, EC 4.2.1.51, 4.2.1.91). Catalysed by cyclohexadienyl dehydratase: CGC45_00815; prephenate dehydratase: CGC45_05730.
  L-Lysine <=> Cadaverine. L-Lysine <=> Cadaverine + CO2 (R00462, EC 4.1.1.18). Catalysed by lysine decarboxylase: CGC45_06490.
  L-Glutamate + L-Cysteine => gamma-L-Glutamyl-L-cysteine. ATP + L-Glutamate + L-Cysteine <=> ADP + Orthophosphate + gamma-L-Glutamyl-L-cysteine (R00894, EC 6.3.2.2). Catalysed by glutamate---cysteine ligase: gshA (CGC45_01260).
  trans,trans-Farnesyl diphosphate <=> di-trans,poly-cis-Undecaprenyl diphosphate. trans,trans-Farnesyl diphosphate + 8 Isopentenyl diphosphate <=> di-trans,poly-cis-Undecaprenyl diphosphate + 8 Diphosphate (R06447, EC 2.5.1.31). Catalysed by undecaprenyl diphosphate synthase: uppS (CGC45_01045).
  trans,trans-Farnesyl diphosphate <=> all-trans-Octaprenyl diphosphate. trans,trans-Farnesyl diphosphate + 5 Isopentenyl diphosphate <=> all-trans-Octaprenyl diphosphate + 5 Diphosphate (R09248, EC 2.5.1.90). Catalysed by octaprenyl-diphosphate synthase: CGC45_03905.
